SRR9220164.asm1 (Gibbons-Lab/2021_microbiome_course_data): Oxidoreduction of electron transfer metabolites
Organism: an organism or community that the file does not name
3 reactions and 5 genes.
The model file names no subsystems; reactions are grouped by the subsystem or pathway that their identifiers have in BiGG, VMH, KEGG or MetaCyc, so a group may be only a fragment of its pathway.

1. FORMATE-DEHYDROGENASE-NADP+-RXN (FDH6r)
   Formate + NADP+ => CO2 + NADPH  (cytosol)
   Genes: k141_143_24 or k141_180_3

2. NADH dehydrogenase (ubiquinone-8 & 3.5 protons) (NADH6), EC 1.6.5.3
   4.5 H+ [cytosol] + NADH [cytosol] + Ubiquinone-8 [cytosol] => 3.5 H+ [extracellular space] + NAD+ [cytosol] + Ubiquinol-8 [cytosol]
   Genes: k141_119_96

3. Succinyl-coA reductase (NADPH) (SSCOARy), EC 1.2.1.76
   H+ + NADPH + Succinyl-CoA <=> CoA + NADP+ + Succinic semialdehyde  (cytosol)
   Genes: k141_254_4 or k141_74_2